Pathway: Carbon metabolism - Gluconacetobacter diazotrophicus PA1 5 (Brazil)
KEGG pathway gdi01200
Organism: Gluconacetobacter diazotrophicus PA1 5 (Brazil) (Prokaryotes > Bacteria > Alphaproteobacteria > Gluconacetobacter)
The steps and any description are KEGG's general ones. This genome's genes are matched to them by orthology.
Class: Pathway map

Pentose phosphate pathway (Pentose phosphate cycle) (module M00004, complete in this genome):
1. beta-D-Glucose 6-phosphate => D-Glucono-1,5-lactone 6-phosphate. beta-D-Glucose 6-phosphate + NADP+ <=> D-Glucono-1,5-lactone 6-phosphate + NADPH + H+ (R02736, EC 1.1.1.363, 1.1.1.49). Catalysed by glucose-6-phosphate 1-dehydrogenase: zwf (GDI0288), zwf (GDI1408), zwf (GDI3177). Alternatively: beta-D-Glucose 6-phosphate + NAD+ <=> D-Glucono-1,5-lactone 6-phosphate + NADH + H+ (R10907, EC 1.1.1.363). Catalysed by glucose-6-phosphate 1-dehydrogenase: zwf.
2. D-Glucono-1,5-lactone 6-phosphate => 6-Phospho-D-gluconate. D-Glucono-1,5-lactone 6-phosphate + H2O <=> 6-Phospho-D-gluconate (R02035, EC 3.1.1.31). Catalysed by 6-phosphogluconolactonase: pgl (GDI0291); 6-phosphogluconolactonase: pgl (GDI1907).
3. 6-Phospho-D-gluconate => D-Ribulose 5-phosphate. 6-Phospho-D-gluconate + NADP+ <=> D-Ribulose 5-phosphate + CO2 + NADPH + H+ (R01528, EC 1.1.1.44). Catalysed by 6-phosphogluconate dehydrogenase: gnd (GDI0287). Alternatively: 6-Phospho-D-gluconate + NAD+ <=> D-Ribulose 5-phosphate + CO2 + NADH + H+ (R10221, EC 1.1.1.343). Catalysed by 6-phosphogluconate dehydrogenase: gnd.
4. D-Ribulose 5-phosphate <=> D-Xylulose 5-phosphate (R01529, EC 5.1.3.1). Catalysed by ribulose-phosphate 3-epimerase: GDI2382.
5. From the product of step 3: D-Ribulose 5-phosphate <=> D-Ribose 5-phosphate. D-Ribose 5-phosphate <=> D-Ribulose 5-phosphate (R01056, EC 5.3.1.6). Catalysed by ribose 5-phosphate isomerase A: rpiA (GDI0292).
6. D-Ribose 5-phosphate + D-Xylulose 5-phosphate <=> Sedoheptulose 7-phosphate + D-Glyceraldehyde 3-phosphate. Sedoheptulose 7-phosphate + D-Glyceraldehyde 3-phosphate <=> D-Ribose 5-phosphate + D-Xylulose 5-phosphate (R01641, EC 2.2.1.1). Catalysed by transketolase: GDI0241, tktA (GDI0285), cbbT (GDI2301), GDI3010, GDI3011.
7. Sedoheptulose 7-phosphate + D-Glyceraldehyde 3-phosphate <=> D-Erythrose 4-phosphate + D-Fructose 6-phosphate (R08575, EC 2.2.1.2). Catalysed by transaldolase / glucose-6-phosphate isomerase: tal (GDI0286).
8. D-Erythrose 4-phosphate + D-Xylulose 5-phosphate <=> D-Fructose 6-phosphate + D-Glyceraldehyde 3-phosphate. D-Fructose 6-phosphate + D-Glyceraldehyde 3-phosphate <=> D-Erythrose 4-phosphate + D-Xylulose 5-phosphate (R01067, EC 2.2.1.1). Catalysed by transketolase: GDI0241, tktA, cbbT, GDI3010, GDI3011.
9. D-Fructose 6-phosphate <=> alpha-D-Glucose 6-phosphate. alpha-D-Glucose 6-phosphate <=> D-Fructose 6-phosphate (R13199, EC 5.3.1.9). Catalysed by transaldolase / glucose-6-phosphate isomerase: tal.
10. alpha-D-Glucose 6-phosphate <=> beta-D-Glucose 6-phosphate (R02739, EC 5.3.1.9). Catalysed by transaldolase / glucose-6-phosphate isomerase: tal.

Citrate cycle (TCA cycle, Krebs cycle) (module M00009, complete in this genome):
1. Acetyl-CoA + Oxaloacetate <=> Citrate. Citrate + CoA <=> Acetyl-CoA + H2O + Oxaloacetate (R00351, EC 2.3.3.1). Catalysed by citrate synthase: GDI1830.
2. Citrate => Isocitrate. Citrate <=> cis-Aconitate + H2O (R01325, EC 4.2.1.3). Catalysed by aconitate hydratase: acnA (GDI1355). Then: Isocitrate <=> cis-Aconitate + H2O (R01900, EC 4.2.1.3). Catalysed by aconitate hydratase: acnA. Alternatively: Citrate <=> Isocitrate (R01324, EC 4.2.1.3). Catalysed by aconitate hydratase: acnA.
3. Isocitrate => 2-Oxoglutarate. Isocitrate + NADP+ <=> Oxalosuccinate + NADPH + H+ (R01899, EC 1.1.1.42). Catalysed by isocitrate dehydrogenase: icd (GDI0904). Then: Oxalosuccinate <=> 2-Oxoglutarate + CO2 (R00268, EC 1.1.1.42). Catalysed by isocitrate dehydrogenase: icd. Alternatively: Isocitrate + NADP+ <=> 2-Oxoglutarate + CO2 + NADPH + H+ (R00267, EC 1.1.1.42). Catalysed by isocitrate dehydrogenase: icd. Alternatively: Isocitrate + NAD+ <=> 2-Oxoglutarate + CO2 + NADH + H+ (R00709, EC 1.1.1.41). Catalysed by isocitrate dehydrogenase (NAD+): GDI1991.
4. 2-Oxoglutarate + Enzyme N6-(lipoyl)lysine => [Dihydrolipoyllysine-residue succinyltransferase] S-succinyldihydrolipoyllysine. 2-Oxoglutarate + Thiamin diphosphate <=> 3-Carboxy-1-hydroxypropyl-ThPP + CO2 (R00621, EC 1.2.4.2). Catalysed by 2-oxoglutarate dehydrogenase E1 component: sucA (GDI1416). Then: 3-Carboxy-1-hydroxypropyl-ThPP + Enzyme N6-(lipoyl)lysine <=> [Dihydrolipoyllysine-residue succinyltransferase] S-succinyldihydrolipoyllysine + Thiamin diphosphate (R03316, EC 1.2.4.2). Catalysed by 2-oxoglutarate dehydrogenase E1 component: sucA. Alternatively: 2-Oxoglutarate + Enzyme N6-(lipoyl)lysine <=> [Dihydrolipoyllysine-residue succinyltransferase] S-succinyldihydrolipoyllysine + CO2 (R01700, EC 1.2.4.2). Catalysed by 2-oxoglutarate dehydrogenase E1 component: sucA.
5. [Dihydrolipoyllysine-residue succinyltransferase] S-succinyldihydrolipoyllysine => Succinyl-CoA + Enzyme N6-(dihydrolipoyl)lysine. Succinyl-CoA + Enzyme N6-(dihydrolipoyl)lysine <=> CoA + [Dihydrolipoyllysine-residue succinyltransferase] S-succinyldihydrolipoyllysine (R02570, EC 2.3.1.61). Catalysed by 2-oxoglutarate dehydrogenase E2 component (dihydrolipoamide succinyltransferase): sucB (GDI1417).
6. Enzyme N6-(dihydrolipoyl)lysine => Enzyme N6-(lipoyl)lysine. Enzyme N6-(dihydrolipoyl)lysine + NAD+ <=> Enzyme N6-(lipoyl)lysine + NADH + H+ (R07618, EC 1.8.1.4). Catalysed by dihydrolipoyl dehydrogenase: sucC (GDI1418), lpdA (GDI1942).
7. Succinyl-CoA <=> Succinate. ATP + Succinate + CoA <=> ADP + Orthophosphate + Succinyl-CoA (R00405, EC 6.2.1.5). Catalysed by succinyl-CoA synthetase alpha subunit: sucD (GDI2952); succinyl-CoA synthetase beta subunit: sucC (GDI2951). Alternatively: Succinyl-CoA + Acetate <=> Acetyl-CoA + Succinate (R10343, EC 2.8.3.18). Catalysed by succinyl-CoA:acetate CoA-transferase: GDI1836.
8. Succinate <=> Fumarate. Quinone + Succinate <=> Hydroquinone + Fumarate (R02164, EC 1.3.5.1). Catalysed by succinate dehydrogenase flavoprotein subunit: sdhA (GDI1404); succinate dehydrogenase iron-sulfur subunit: sdhB (GDI1403); succinate dehydrogenase cytochrome b subunit: sdhC (GDI1406); succinate dehydrogenase membrane anchor subunit: sdhD (GDI1405).
9. Fumarate <=> (S)-Malate. (S)-Malate <=> Fumarate + H2O (R01082, EC 4.2.1.2). Catalysed by fumarate hydratase, class I: fumA (GDI0870); fumarate hydratase, class II: fumC (GDI0852).
10. (S)-Malate => Oxaloacetate. (S)-Malate + Quinone <=> Oxaloacetate + Hydroquinone (R00361, EC 1.1.5.4). Catalysed by malate dehydrogenase (quinone): mqo (GDI2161).

Glycolysis, core module involving three-carbon compounds (module M00002, complete in this genome):
1. Glycerone phosphate <=> D-Glyceraldehyde 3-phosphate. D-Glyceraldehyde 3-phosphate <=> Glycerone phosphate (R01015, EC 5.3.1.1). Catalysed by triosephosphate isomerase (TIM): tpiA (GDI1932).
2. D-Glyceraldehyde 3-phosphate <=> 3-Phospho-D-glyceroyl phosphate. D-Glyceraldehyde 3-phosphate + Orthophosphate + NAD+ <=> 3-Phospho-D-glyceroyl phosphate + NADH + H+ (R01061, EC 1.2.1.12). Catalysed by glyceraldehyde 3-phosphate dehydrogenase (phosphorylating): gap (GDI2302).
3. 3-Phospho-D-glyceroyl phosphate <=> 3-Phospho-D-glycerate. ATP + 3-Phospho-D-glycerate <=> ADP + 3-Phospho-D-glyceroyl phosphate (R01512, EC 2.7.2.3). Catalysed by phosphoglycerate kinase: pgk (GDI2303).
4. 3-Phospho-D-glycerate <=> 2-Phospho-D-glycerate. 2-Phospho-D-glycerate <=> 3-Phospho-D-glycerate (R01518, EC 5.4.2.12). Catalysed by 2,3-bisphosphoglycerate-independent phosphoglycerate mutase: GDI3347.
5. 2-Phospho-D-glycerate <=> Phosphoenolpyruvate. 2-Phospho-D-glycerate <=> Phosphoenolpyruvate + H2O (R00658, EC 4.2.1.11). Catalysed by enolase 1/2/3: eno (GDI1927).
6. Phosphoenolpyruvate => Pyruvate. ATP + Pyruvate <=> ADP + Phosphoenolpyruvate (R00200, EC 2.7.1.40). Catalysed by pyruvate kinase: pykA (GDI1290).

Glycine cleavage system (module M00621, complete in this genome):
1. Glycine + Lipoylprotein <=> [Protein]-S8-aminomethyldihydrolipoyllysine + CO2 (R03425, EC 1.4.4.2). Catalysed by glycine cleavage system P protein (glycine dehydrogenase): gcvP (GDI2315).
2. [Protein]-S8-aminomethyldihydrolipoyllysine + Tetrahydrofolate <=> Dihydrolipoylprotein + 5,10-Methylenetetrahydrofolate + Ammonia (R04125, EC 2.1.2.10). Catalysed by glycine cleavage system T protein (aminomethyltransferase): gcvT (GDI2317).
3. Dihydrolipoylprotein => Lipoylprotein. Dihydrolipoylprotein + NAD+ <=> Lipoylprotein + NADH + H+ (R03815, EC 1.8.1.4). Catalysed by dihydrolipoyl dehydrogenase: sucC, lpdA.
4. From the substrate of step 2: Glycine + Tetrahydrofolate => Ammonia + 5,10-Methylenetetrahydrofolate. Glycine + Tetrahydrofolate + NAD+ <=> 5,10-Methylenetetrahydrofolate + Ammonia + CO2 + NADH + H+ (R01221, EC 1.4.1.27). Catalysed by glycine cleavage system P protein (glycine dehydrogenase): gcvP; dihydrolipoyl dehydrogenase: sucC, lpdA; glycine cleavage system T protein (aminomethyltransferase): gcvT; glycine cleavage system H protein: gcvH (GDI2316).

Serine biosynthesis, glycerate-3P => serine (module M00020, complete in this genome):
1. 3-Phospho-D-glycerate => 3-Phosphonooxypyruvate. 3-Phospho-D-glycerate + NAD+ <=> 3-Phosphonooxypyruvate + NADH + H+ (R01513, EC 1.1.1.95). Catalysed by D-3-phosphoglycerate dehydrogenase / 2-oxoglutarate reductase: GDI0211, serA (GDI1874).
2. 3-Phosphonooxypyruvate => O-Phospho-L-serine. O-Phospho-L-serine + 2-Oxoglutarate <=> 3-Phosphonooxypyruvate + L-Glutamate (R04173, EC 2.6.1.52). Catalysed by phosphoserine aminotransferase: GDI2257.
3. O-Phospho-L-serine => L-Serine. O-Phospho-L-serine + H2O <=> L-Serine + Orthophosphate (R00582, EC 3.1.3.3). Catalysed by phosphoserine phosphatase: serB (GDI0020).

Cysteine biosynthesis, serine => cysteine (module M00021, complete in this genome):
1. L-Serine => O-Acetyl-L-serine. L-Serine + Acetyl-CoA <=> O-Acetyl-L-serine + CoA (R00586, EC 2.3.1.30). Catalysed by serine O-acetyltransferase: cysE (GDI2349), cysE (GDI2646).
2. O-Acetyl-L-serine + Hydrogen sulfide => L-Cysteine. O-Acetyl-L-serine + Hydrogen sulfide <=> L-Cysteine + Acetate (R00897, EC 2.5.1.47). Catalysed by cysteine synthase: cysB (GDI0737), GDI1480.

Phosphate acetyltransferase-acetate kinase pathway, acetyl-CoA => acetate (module M00579, complete in this genome):
1. Acetyl-CoA <=> Acetyl phosphate. Acetyl-CoA + Orthophosphate <=> CoA + Acetyl phosphate (R00230, EC 2.3.1.8). Catalysed by phosphate acetyltransferase: pta (GDI2163).
2. Acetyl phosphate <=> Acetate. ATP + Acetate <=> ADP + Acetyl phosphate (R00315, EC 2.7.2.1). Catalysed by acetate kinase: ackA (GDI1618).

CAM (Crassulacean acid metabolism), light (module M00169, complete in this genome):
1. (S)-Malate <=> Pyruvate + CO2. (S)-Malate + NADP+ <=> Pyruvate + CO2 + NADPH + H+ (R00216, EC 1.1.1.40). Catalysed by malate dehydrogenase (oxaloacetate-decarboxylating)(NADP+): mod1 (GDI1628).
2. Pyruvate => Phosphoenolpyruvate. ATP + Pyruvate + Orthophosphate <=> AMP + Phosphoenolpyruvate + Diphosphate (R00206, EC 2.7.9.1). Catalysed by pyruvate, orthophosphate dikinase: podA (GDI1318).

Reductive pentose phosphate cycle (Calvin cycle) (module M00165, partly present):
1. CO2 + D-Ribulose 1,5-bisphosphate => 3-Phospho-D-glycerate. Reaction R00024. No gene is listed for this step.
2. 3-Phospho-D-glycerate <=> 3-Phospho-D-glyceroyl phosphate. Reaction R01512 (pgk), as in step 3 of module M00002.
3. 3-Phospho-D-glyceroyl phosphate <=> D-Glyceraldehyde 3-phosphate. Reaction R01061 (gap), as in step 2 of module M00002.
4. D-Glyceraldehyde 3-phosphate <=> Glycerone phosphate. Reaction R01015 (tpiA), as in step 1 of module M00002.
5. D-Glyceraldehyde 3-phosphate + Glycerone phosphate <=> D-Fructose 1,6-bisphosphate. D-Fructose 1,6-bisphosphate <=> Glycerone phosphate + D-Glyceraldehyde 3-phosphate (R01068, EC 4.1.2.13). Catalysed by fructose-bisphosphate aldolase, class I: fbaB (GDI0491).
6. D-Fructose 1,6-bisphosphate => D-Fructose 6-phosphate. D-Fructose 1,6-bisphosphate + H2O <=> D-Fructose 6-phosphate + Orthophosphate (R00762, EC 3.1.3.11). Catalysed by fructose-1,6-bisphosphatase II / sedoheptulose-1,7-bisphosphatase: glpX (GDI1032).
7. D-Fructose 6-phosphate + D-Glyceraldehyde 3-phosphate <=> D-Erythrose 4-phosphate + D-Xylulose 5-phosphate. Reaction R01067 (GDI0241, tktA, cbbT, GDI3010, GDI3011), as in step 8 of module M00004.
8. D-Erythrose 4-phosphate + Glycerone phosphate => Sedoheptulose 1,7-bisphosphate. Sedoheptulose 1,7-bisphosphate <=> Glycerone phosphate + D-Erythrose 4-phosphate (R01829, EC 4.1.2.13). Catalysed by fructose-bisphosphate aldolase, class I: fbaB.
9. From the product of step 7: D-Erythrose 4-phosphate + D-Fructose 6-phosphate <=> Sedoheptulose 7-phosphate + D-Glyceraldehyde 3-phosphate. Reaction R08575 (tal), as in step 7 of module M00004.
10. From the product of step 8: Sedoheptulose 1,7-bisphosphate => Sedoheptulose 7-phosphate. Sedoheptulose 1,7-bisphosphate + H2O <=> Sedoheptulose 7-phosphate + Orthophosphate (R01845, EC 3.1.3.11, 3.1.3.37). Catalysed by fructose-1,6-bisphosphatase II / sedoheptulose-1,7-bisphosphatase: glpX.
11. Sedoheptulose 7-phosphate + D-Glyceraldehyde 3-phosphate <=> D-Ribose 5-phosphate + D-Xylulose 5-phosphate. Reaction R01641 (GDI0241, tktA, cbbT, GDI3010, GDI3011), as in step 6 of module M00004.
12. D-Ribose 5-phosphate <=> D-Ribulose 5-phosphate. Reaction R01056 (rpiA), as in step 5 of module M00004.
13. From the product of step 11: D-Xylulose 5-phosphate <=> D-Ribulose 5-phosphate. Reaction R01529 (GDI2382), as in step 4 of module M00004.
14. D-Ribulose 5-phosphate => D-Ribulose 1,5-bisphosphate. Reaction R01523. No gene is listed for this step.

Glyoxylate cycle (module M00012, partly present):
1. Acetyl-CoA + Oxaloacetate <=> Citrate. Reaction R00351 (GDI1830), as in step 1 of module M00009.
2. Citrate => cis-Aconitate. Reaction R01325 (acnA), as in step 2 of module M00009.
3. cis-Aconitate => Isocitrate. Reaction R01900 (acnA), as in step 2 of module M00009.
4. Isocitrate => Glyoxylate. Isocitrate <=> Succinate + Glyoxylate (R00479, EC 4.1.3.1). Catalysed by isocitrate/methylisocitrate lyase: aceA (GDI2449).
5. Acetyl-CoA + Glyoxylate <=> (S)-Malate. (S)-Malate + CoA <=> Acetyl-CoA + H2O + Glyoxylate (R00472, EC 2.3.3.9). Catalysed by malate synthase: glcB (GDI2450).
6. (S)-Malate <=> Oxaloacetate. Reaction R00342. No gene is listed for this step.

C4-dicarboxylic acid cycle, phosphoenolpyruvate carboxykinase type (module M00170, partly present):
1. Phosphoenolpyruvate => Oxaloacetate. Orthophosphate + Oxaloacetate <=> H2O + Phosphoenolpyruvate + CO2 (R00345, EC 4.1.1.31). Catalysed by phosphoenolpyruvate carboxylase: ppc (GDI3062).
2. Oxaloacetate <=> L-Aspartate. Reaction R00355. No gene is listed for this step.
3. L-Aspartate <=> Oxaloacetate. Reaction R00355. No gene is listed for this step.
4. Oxaloacetate => Phosphoenolpyruvate. ATP + Oxaloacetate <=> ADP + Phosphoenolpyruvate + CO2 (R00341, EC 4.1.1.49). Catalysed by phosphoenolpyruvate carboxykinase (ATP): pckA (GDI0610).

Further reactions:
  Acetyl-CoA => Malonyl-CoA. ATP + Acetyl-CoA + HCO3- <=> ADP + Orthophosphate + Malonyl-CoA (R00742, EC 6.4.1.2). Catalysed by acetyl-CoA carboxylase, biotin carboxylase subunit: accC (GDI0201), accC (GDI1347); acetyl-CoA carboxylase carboxyl transferase subunit alpha: accA (GDI2181); acetyl-CoA carboxylase carboxyl transferase subunit beta: accD (GDI1253); acetyl-CoA carboxylase biotin carboxyl carrier protein: GDI0200, accB (GDI0202), accB (GDI1348).
  Crotonoyl-CoA <=> (S)-3-Hydroxybutanoyl-CoA. (S)-3-Hydroxybutanoyl-CoA <=> Crotonoyl-CoA + H2O (R03026, EC 4.2.1.150). Catalysed by short-chain-enoyl-CoA hydratase: paaF (GDI0320).
  Acetoacetyl-CoA <=> Acetyl-CoA. 2 Acetyl-CoA <=> CoA + Acetoacetyl-CoA (R00238, EC 2.3.1.9). Catalysed by acetyl-CoA C-acetyltransferase: GDI1240.
  Acetoacetyl-CoA <=> (R)-3-Hydroxybutanoyl-CoA. (R)-3-Hydroxybutanoyl-CoA + NADP+ <=> Acetoacetyl-CoA + NADPH + H+ (R01977, EC 1.1.1.36). Catalysed by acetoacetyl-CoA reductase: GDI3305.
  alpha-D-Glucose => alpha-D-Glucose 6-phosphate. ATP + alpha-D-Glucose <=> ADP + alpha-D-Glucose 6-phosphate (R01786, EC 2.7.1.2). Catalysed by glucokinase: GDI1760.
  Hydrogen peroxide => Oxygen. 2 Hydrogen peroxide <=> Oxygen + 2 H2O (R00009, EC 1.11.1.6). Catalysed by catalase: katA (GDI0079), katE (GDI0467), kat (GDI2359).
  Glycine => L-Serine. 5,10-Methylenetetrahydrofolate + Glycine + H2O <=> Tetrahydrofolate + L-Serine (R00945, EC 2.1.2.1). Catalysed by glycine hydroxymethyltransferase: glyA (GDI3012).
  Acetate => Acetyl-CoA. ATP + Acetate + CoA <=> AMP + Diphosphate + Acetyl-CoA (R00235, EC 6.2.1.1). Catalysed by acetyl-CoA synthetase: acsA (GDI2446).
  10-Formyltetrahydrofolate => 5,10-Methenyltetrahydrofolate. 5,10-Methenyltetrahydrofolate + H2O <=> 10-Formyltetrahydrofolate + H+ (R01655, EC 3.5.4.9). Catalysed by methylenetetrahydrofolate dehydrogenase (NADP+) / methenyltetrahydrofolate cyclohydrolase: folD (GDI1305).
  5,10-Methenyltetrahydrofolate => 5,10-Methylenetetrahydrofolate. 5,10-Methylenetetrahydrofolate + NADP+ <=> 5,10-Methenyltetrahydrofolate + NADPH (R01220, EC 1.5.1.5). Catalysed by methylenetetrahydrofolate dehydrogenase (NADP+) / methenyltetrahydrofolate cyclohydrolase: folD.
  5,10-Methylenetetrahydrofolate => 5-Methyltetrahydrofolate. 5-Methyltetrahydrofolate + NAD+ <=> 5,10-Methylenetetrahydrofolate + NADH + H+ (R07168, EC 1.5.1.54). Catalysed by methylenetetrahydrofolate reductase (NADH): metF (GDI2575).
  3-Oxopropanoate => Acetyl-CoA. 3-Oxopropanoate + CoA + NAD+ <=> Acetyl-CoA + CO2 + NADH + H+ (R00705, EC 1.2.1.18, 1.2.1.27). Catalysed by malonate-semialdehyde dehydrogenase (acetylating) / methylmalonate-semialdehyde dehydrogenase: mmsA (GDI0365).
  3-Oxopropanoate => Acetyl-CoA. 3-Oxopropanoate + CoA + NADP+ <=> Acetyl-CoA + CO2 + NADPH + H+ (R00706, EC 1.2.1.18). Catalysed by malonate-semialdehyde dehydrogenase (acetylating) / methylmalonate-semialdehyde dehydrogenase: mmsA.
  D-Ribose 5-phosphate <=> 5-Phospho-alpha-D-ribose 1-diphosphate. ATP + D-Ribose 5-phosphate <=> AMP + 5-Phospho-alpha-D-ribose 1-diphosphate (R01049, EC 2.7.6.1). Catalysed by ribose-phosphate pyrophosphokinase: prs (GDI0933).
  (Z)-But-2-ene-1,2,3-tricarboxylate <=> (2S,3R)-3-Hydroxybutane-1,2,3-tricarboxylate. (2S,3R)-3-Hydroxybutane-1,2,3-tricarboxylate <=> (Z)-But-2-ene-1,2,3-tricarboxylate + H2O (R04425, EC 4.2.1.99). Catalysed by aconitate hydratase A / 2-methylisocitrate dehydratase: acnA.
  Pyruvate => Acetyl-CoA. Pyruvate + CoA + NAD+ <=> Acetyl-CoA + CO2 + NADH + H+ (R00209, EC 1.2.1.104). Catalysed by pyruvate dehydrogenase E1 component subunit alpha: phdA (GDI1939); pyruvate dehydrogenase E1 component subunit beta: pdhB (GDI1940); dihydrolipoyl dehydrogenase: sucC, lpdA; pyruvate dehydrogenase E2 component (dihydrolipoyllysine-residue acetyltransferase): GDI1720, pdhC (GDI1941).
  2-Oxoglutarate => Succinyl-CoA. 2-Oxoglutarate + CoA + NAD+ <=> Succinyl-CoA + CO2 + NADH + H+ (R08549, EC 1.2.1.105). Catalysed by 2-oxoglutarate dehydrogenase E1 component: sucA; dihydrolipoyl dehydrogenase: sucC, lpdA; 2-oxoglutarate dehydrogenase E2 component (dihydrolipoamide succinyltransferase): sucB.
  alpha-D-Glucose 6-phosphate <=> beta-D-Fructose 6-phosphate (R02740, EC 5.3.1.9). Catalysed by transaldolase / glucose-6-phosphate isomerase: tal.
  L-Serine => Ammonia + Pyruvate. L-Serine <=> Pyruvate + Ammonia (R00220, EC 4.3.1.17, 4.3.1.19). Catalysed by L-serine dehydratase: sdaA (GDI1497); threonine dehydratase: GDI3341.
  D-Gluconic acid => 6-Phospho-D-gluconate. ATP + D-Gluconic acid <=> ADP + 6-Phospho-D-gluconate (R01737, EC 2.7.1.12). Catalysed by gluconokinase: GDI0293, GDI3115.
  Formaldehyde => Formate. S-Formylglutathione + H2O <=> Formate + Glutathione (R00527, EC 3.1.2.12). Catalysed by S-formylglutathione hydrolase: GDI1853.
  Formaldehyde => Formate. S-(Hydroxymethyl)glutathione + NAD+ <=> S-Formylglutathione + NADH + H+ (R06983, EC 1.1.1.284). Catalysed by S-(hydroxymethyl)glutathione dehydrogenase / alcohol dehydrogenase: frmA (GDI1852).
  Links beta-D-Glucose and D-Glucono-1,5-lactone. beta-D-Glucose + NAD+ <=> D-Glucono-1,5-lactone + NADH + H+ (R01520, EC 1.1.1.47). Catalysed by glucose 1-dehydrogenase: gdh (GDI2625).
  Links beta-D-Glucose and D-Glucono-1,5-lactone. beta-D-Glucose + NADP+ <=> D-Glucono-1,5-lactone + NADPH + H+ (R01521, EC 1.1.1.47). Catalysed by glucose 1-dehydrogenase: gdh.

Modules complete in this genome:
  Serine biosynthesis, glycerate-3P => serine (M00020)
  Cysteine biosynthesis, serine => cysteine (M00021)
  Citrate cycle, first carbon oxidation, oxaloacetate => 2-oxoglutarate (M00010)
  Citrate cycle, second carbon oxidation, 2-oxoglutarate => oxaloacetate (M00011)
  Glycolysis, core module involving three-carbon compounds (M00002)
  Pentose phosphate pathway (Pentose phosphate cycle) (M00004)
  PRPP biosynthesis, ribose-5P => PRPP (M00005)
  Pentose phosphate pathway, oxidative phase, glucose-6P => ribulose-5P (M00006)
  Pentose phosphate pathway, non-oxidative phase, fructose-6P => ribose-5P (M00007)
  Citrate cycle (TCA cycle, Krebs cycle) (M00009)
  Glycine cleavage system (M00621)
  Phosphate acetyltransferase-acetate kinase pathway, acetyl-CoA => acetate (M00579)
  Pyruvate oxidation, pyruvate => acetyl-CoA (M00307)
  CAM (Crassulacean acid metabolism), light (M00169)
